One subsystem of Model Exported from COBRA Toolbox (rangel10/tesis-repo), a genome-scale metabolic model of Saccharomyces cerevisiae S288C: 33 reactions and 25 genes.

reaction | equation | compartment | EC | gene rule | PMID
GUANIDINOBUTANAMIDE-NH3-RXN | 4 Guanidinobutanamide + H2O → 4 Guanidinobutanoate + Ammonium | cytoplasm | 3.5.1.4 | HER2 [YMR293C] or AMD2 [YDR242W] | -
Carbamoyl-phosphate synthase (glutamine-hydrolysing) | 2 ATP + L-Glutamine + H2O + Bicarbonate → 2 ADP + Carbamoyl phosphate + L-Glutamate + 2 H+ + Phosphate | cytoplasm | 6.3.5.5 | (CPA2 [YJR109C] and CPA1 [YOR303W]) or URA2 [YJL130C] | -
Ornithine carbamoyltransferase | Carbamoyl phosphate + Ornithine → L-Citrulline + H+ + Phosphate | cytoplasm | 2.1.3.3 | ARG3 [YJL088W] | -
Argininosuccinate synthase | L-Aspartate + L-Citrulline + ATP ⇌ AMP + N(omega)-(L-Arginino)succinate + H+ + Diphosphate | cytoplasm | 6.3.4.5 | ARG1 [YOL058W] | -
Argininosuccinate lyase | N(omega)-(L-Arginino)succinate ⇌ L-Arginine + Fumarate | cytoplasm | 4.3.2.1 | ARG4 [YHR018C] | -
Arginase | L-Arginine + H2O → Ornithine + Urea | cytoplasm | 3.5.3.1 | CAR1 [YPL111W] | -
Ornithine Decarboxylase | H+ + Ornithine → CO2 + Putrescine | cytoplasm | 4.1.1.17 | SPE1 [YKL184W] | -
Spermidine synthase | S-Adenosylmethioninamine + Putrescine → 5-Methylthioadenosine + H+ + Spermidine | cytoplasm | 2.5.1.16 | SPE3 [YPR069C] | -
Deoxyhypusine synthase  cytosolicmitochondrial | H2O [cytoplasm] + Spermidine [cytoplasm] + Ubiquinone 6 [mitochondrion] → 1 3 Diaminopropane [cytoplasm] + 4-Aminobutanal [cytoplasm] + Ubiquinol 6 [mitochondrion] | several | - | DYS1 [YHR068W] | -
Spermine synthase | S-Adenosylmethioninamine + Spermidine → 5-Methylthioadenosine + H+ + Spermine | cytoplasm | 2.5.1.16, 2.5.1.22 | SPE4 [YLR146C] | -
Ornithine transaminase | 2-Oxoglutarate + Ornithine → L-Glutamate 5-semialdehyde + L-Glutamate | cytoplasm | 2.6.1.13 | CAR2 [YLR438W] | -
L-glutamate 5-semialdehyde dehydratase (spontaneous) | L-Glutamate 5-semialdehyde ⇌ 1-Pyrroline-5-carboxylate + H2O + H+ | cytoplasm | - | - | -
Pyrroline-5-carboxylate reductase | 1-Pyrroline-5-carboxylate + 2 H+ + NADPH → NADP+ + L-Proline | cytoplasm | 1.5.1.2 | PRO3 [YER023W] | -
Glutamate 5-kinase | ATP + L-Glutamate → ADP + L-Glutamate 5-phosphate | cytoplasm | 2.7.2.11 | PRO1 [YDR300C] | -
Glutamate-5-semialdehyde dehydrogenase | L-Glutamate 5-phosphate + H+ + NADPH → L-Glutamate 5-semialdehyde + NADP+ + Phosphate | cytoplasm | 1.2.1.41 | PRO2 [YOR323C] | -
Glutamate 5 semialdehyde dehydrogenase | L-Glutamate 5-phosphate + H+ + NADH → L-Glutamate 5-semialdehyde + NAD+ + Phosphate | cytoplasm | 1.2.1.41 | PRO2 [YOR323C] | -
L erythro 4 Hydroxyglutamate2 oxoglutarate aminotransferase | 2-Oxoglutarate + L erythro 4 Hydroxyglutamate → 4 Hydroxy 2 oxoglutarate + L-Glutamate | cytoplasm | 2.6.1.23 | AAT2 [YLR027C] | -
L erythro 4 Hydroxyglutamate2 oxoglutarate aminotransferase  peroxisomal | 2-Oxoglutarate + L erythro 4 Hydroxyglutamate → 4 Hydroxy 2 oxoglutarate + L-Glutamate | peroxisome | 2.6.1.23 | AAT2 [YLR027C] | -
L glutamate 5 semialdehyde dehydratase  reversible  mitochondrial | L-Glutamate 5-semialdehyde ⇌ 1-Pyrroline-5-carboxylate + H2O + H+ | mitochondrion | - | - | -
L hydroxyproline reductase  NAD | L 1 Pyrroline 3 hydroxy 5 carboxylate + 2 H+ + NADH → Trans 4 Hydroxy L proline + NAD+ | cytoplasm | 1.5.1.12, 1.5.1.2 | PRO3 [YER023W] | -
L hydroxyproline reductase  NADP | L 1 Pyrroline 3 hydroxy 5 carboxylate + 2 H+ + NADPH → Trans 4 Hydroxy L proline + NADP+ | cytoplasm | 1.5.1.12, 1.5.1.2 | PRO3 [YER023W] | -
L hydroxyproline dehydrogenase  NAD   mitochondrial | Trans 4 Hydroxy L proline + NAD+ → L 1 Pyrroline 3 hydroxy 5 carboxylate + 2 H+ + NADH | mitochondrion | 1.5.1.12, 1.5.1.2 | PUT2 [YHR037W] | -
L 1 pyrroline 3 hydroxy 5 carboxylate dehydrogenase | L 1 Pyrroline 3 hydroxy 5 carboxylate + 2 H2O + NAD+ → L erythro 4 Hydroxyglutamate + H+ + NADH | mitochondrion | 1.2.1.88, 1.5.1, 1.5.1.12 | PUT2 [YHR037W] | -
L 4 hydroxyglutamate semialdehyde dehydrogenase  mitochondrial | L 4 Hydroxyglutamate semialdehyde + H2O + NAD+ ⇌ L erythro 4 Hydroxyglutamate + 2 H+ + NADH | mitochondrion | 1.2.1, 1.2.1.88 | PUT2 [YHR037W] | -
L erythro 4 Hydroxyglutamate2 oxoglutarate aminotransferase  mitochondrial | 2-Oxoglutarate + L erythro 4 Hydroxyglutamate → 4 Hydroxy 2 oxoglutarate + L-Glutamate | mitochondrion | 2.6.1.23 | AAT1 [YKL106W] | -
N acteylglutamate synthase  mitochondrial | Acetyl-CoA + L-Glutamate → N-Acetyl-L-glutamate + CoA + H+ | mitochondrion | 2.3.1.1 | ARG7 [YMR062C] or ARG2 [YJL071W] | -
Acetylglutamate kinase  mitochondrial | N-Acetyl-L-glutamate + ATP → ADP + N-Acetyl-L-glutamyl 5-phosphate | mitochondrion | 2.7.2.8 | ARG56 [YER069W] | -
N acetyl g glutamyl phosphate reductase  irreversible  mitochondrial | N-Acetyl-L-glutamyl 5-phosphate + H+ + NADPH → N-Acetyl-L-glutamate 5-semialdehyde + NADP+ + Phosphate | mitochondrion | 1.2.1.38 | ARG56 [YER069W] | -
Acteylornithine transaminase  irreversible  mitochondrial | N-Acetyl-L-glutamate 5-semialdehyde + L-Glutamate → N2-Acetyl-L-ornithine + 2-Oxoglutarate | mitochondrion | 2.6.1.11 | ARG8 [YOL140W] | -
Ornithine transacetylase  irreversible  mitochondrial | N2-Acetyl-L-ornithine + L-Glutamate → N-Acetyl-L-glutamate + Ornithine | mitochondrion | 2.3.1.35 | ARG7 [YMR062C] | -
L 1 Pyrroline 3 hydroxy 5 carboxylate spontaneous conversion to L 4 Hydroxyglutamate semialdehyde  mitochondrial | L 1 Pyrroline 3 hydroxy 5 carboxylate + H2O + H+ ⇌ L 4 Hydroxyglutamate semialdehyde | mitochondrion | - | - | -
L hydroxyproline dehydrogenase  NADP   mitochondrial | Trans 4 Hydroxy L proline + NADP+ → L 1 Pyrroline 3 hydroxy 5 carboxylate + 2 H+ + NADPH | mitochondrion | 1.5.1.12, 1.5.1.2 | PUT2 [YHR037W] | -
Proline oxidase  NAD   mitochondrial | NAD+ + L-Proline → 1-Pyrroline-5-carboxylate + 2 H+ + NADH | mitochondrion | 1.5.1.2, 1.5.99.8 | PUT1 [YLR142W] | -

Genes: ARG56, ARG7, ARG2, ARG8, HER2, AMD2, CAR1, ARG4, ARG1, CPA2, CPA1, URA2, PUT2, AAT2, AAT1, DYS1, PRO2, PRO1, PRO3, ARG3, SPE1, CAR2, SPE3, SPE4, PUT1

Subsystem: Arginine and Proline Metabolism